One subsystem of Lactobacillus iners UPII 60-B (Tjmoutinho/Lactobacillus), a genome-scale metabolic model of Lactobacillus iners: 4 reactions and 2 genes.
The model file names no subsystems; reactions are grouped by the subsystem or pathway that their identifiers have in BiGG, VMH, KEGG or MetaCyc, so a group may be only a fragment of its pathway.

1. Palmitoyl-CoA:retinol O-acyltransferase, EC 2.3.1.76
   Palmitoyl-CoA + Retinol ⇌ CoA + Retinol palmitate  (cytosol)
   Genes: 928328_._3_._peg_._254

2. Acyl-CoA:retinol O-acyltransferase, EC 2.3.1.76
   Retinol + Acyl-CoA ⇌ CoA + H+ + Retinyl ester  (cytosol)
   Genes: 928328_._3_._peg_._254

3. Retinol:NAD+ oxidoreductase, EC 1.1.1.1, 1.1.1.105
   NAD + Retinol ⇌ NADH + H+ + Retinal  (cytosol)
   Genes: 928328_._3_._peg_._267

4. Palmitoyl-CoA:retinol O-acyltransferase, EC 2.3.1.76
   Palmitoyl-CoA + 11-cis-Retinol ⇌ CoA + 11-cis-Retinyl palmitate  (cytosol)
   Genes: 928328_._3_._peg_._254

Subsystem: Retinol metabolism